Cardiolipin Biosynthesis CL(13:0/i-19:0/24:0/i-24:0) (SMP0198586)

Organism: Homo sapiens
Category: Metabolite Pathway / Metabolic

Summary:
Cardiolipin (CL) is an important component of the inner mitochondrial membrane where it constitutes about 20% of the total lipid composition. It is essential for the optimal function of numerous enzymes that are involved in mitochondrial energy metabolism (Wikipedia). Cardiolipin biosynthesis occurs mainly in the mitochondria, but there also exists an alternative synthesis route for CDP-diacylglycerol that takes place in the endoplasmic reticulum. This second route may supplement this pathway. All membrane-localized enzymes are coloured dark green in the image. First, dihydroxyacetone phosphate (or glycerone phosphate) from glycolysis is used by the cytosolic enzyme glycerol-3-phosphate dehydrogenase [NAD(+)] to synthesize sn-glycerol 3-phosphate. Second, the mitochondrial outer membrane enzyme glycerol-3-phosphate acyltransferase esterifies an acyl-group to the sn-1 position of sn-glycerol 3-phosphate to form 1-acyl-sn-glycerol 3-phosphate (lysophosphatidic acid or LPA). Third, the enzyme 1-acyl-sn-glycerol-3-phosphate acyltransferase converts LPA into phosphatidic acid (PA or 1,2-diacyl-sn-glycerol 3-phosphate) by esterifying an acyl-group to the sn-2 position of the glycerol backbone. PA is then transferred to the inner mitochondrial membrane to continue cardiolipin synthesis. Fourth, magnesium-dependent phosphatidate cytidylyltransferase catalyzes the conversion of PA into CDP-diacylglycerol. Fifth, CDP-diacylglycerol--glycerol-3-phosphate 3-phosphatidyltransferase synthesizes phosphatidylglycerophosphate (PGP). Sixth, phosphatidylglycerophosphatase and protein-tyrosine phosphatase dephosphorylates PGP to form phosphatidylglycerol (PG). Last, cardiolipin synthase catalyzes the synthesis of cardiolipin by transferring a phosphatidyl group from a second CDP-diacylglycerol to PG. It requires a divalent metal cation cofactor.

References:
PMID 16678169, PMID 21173190, PMID 22409430, PMID 18238778, PMID 24549054, PMID 7772607, PMID 14702039, PMID 17974005